BPE_RA11 (Devlin-Moyer/macaw): 3-hydroxypropanoate/4-hydroxybutanate cycle
Organism: an organism or community that the file does not name
9 reactions and 26 genes.

reaction | equation | compartment | EC | gene rule | PMID
RXN-11662: (S)-3-hydroxybutyryl-CoA dehydrogenase;hydroxybutyryl-coA dehydrogenase;(S)-3-hydroxybutanoyl-CoA dehydrogeanse | NAD+ + (S)-3-hydroxybutanoyl-CoA <=> acetoacetyl-CoA + NADH + H+ | system | 1.1.1.35 | BP0217 | -
ACETYL-COA-ACETYLTRANSFER-RXN: acetyl-CoA acetyltransferase;acetyl-CoA C-acetyltransferase;acetoacetyl-CoA beta-ketothiolase;acetoacetyl-CoA thiolase | 2 acetyl-CoA <=> acetoacetyl-CoA + CoA | system | 2.3.1.9 | BP0422 or BP0447 or BP2059 | -
RXN0-5224: carbonate dehydratase;beta-carbonic anhydrase | hydrogencarbonate + H+ <=> CO2 + H2O | system | 4.2.1.1 | BP3425 | 2433278
RXN-11667: (S)-3-hydroxybutanoyl-CoA hydro-lyase (crotonoyl-CoA-forming);3-hydroxybutyryl-CoA dehydratase;crotonase;(S)-3-hydroxybutanoyl-CoA hydratase;crotonyl-CoA hydratase | (S)-3-hydroxybutanoyl-CoA <=> crotonyl-CoA + H2O | system | 4.2.1.150 | BP0417 or BP0534 or BP1782 or BP2550 | -
RXN-6383: 3-hydroxypropionyl-CoA dehydratase;D-specific acryloyl-CoA hydratase | 3-hydroxypropanoyl-CoA <=> acryloyl-CoA + H2O | system | 4.2.1.116 | BP0029 or BP0145 or BP0627 or BP0662 or BP1808 or BP2063 or BP2093 or BP3844 | -
RXN-9087: acrylyl-CoA reductase | acryloyl-CoA + NADPH + H+ => NADP+ + propanoyl-CoA | system | 1.3.1.84 | BP0659 or BP0777 or BP2864 | -
RXN-8974: malonic semialdehyde reductase;malonate semialdehyde reductase;3-hydroxypropionate:NADP+ oxidoreductase | 3-oxopropanoate + NADPH + H+ => 3-hydroxypropanoate + NADP+ | system | 1.1.1.298 | BP1241 or BP1917 or BP2038 | -
RXN0-5055: acetyl/propionyl-coa carboxylase alpha chain;acetyl-CoA carboxylase;acetyl CoA carboxytransferase;acetyl-CoA carboxyltransferase;Biotin carboxylase;acetyl-CoA carboxytransferase | acetyl-CoA + a [BCCP dimer]-N6-carboxybiotinyl-L-lysine => malonyl-CoA + a [BCCP dimer]-N6-biotinyl-L-lysine | system | - | BP1910 or BP3591 | -
BIOTIN-CARBOXYL-RXN: biotin carboxylase;Biotin carboxylase | ATP + hydrogencarbonate + a [BCCP dimer]-N6-biotinyl-L-lysine => ADP + H+ + phosphate + a [BCCP dimer]-N6-carboxybiotinyl-L-lysine | system | 6.3.4.14 | BP2996 | -